One subsystem of Phenylobacterium-zucineum (paromita98/RECONSTRUCTION-OF-GENOME-SCALE-METABOLIC-MODEL), a genome-scale metabolic model of Phenylobacterium zucineum: 10 reactions and 2 genes.

1. Pyridoxine:NADP+ 4-oxidoreductase, EC 1.1.1.65
   NADP + Pyridoxol <-> H+ + NADPH + Pyridoxal  (cytosol)

2. ATP:pyridoxal 5'-phosphotransferase, EC 2.7.1.35
   ATP + Pyridoxal -> H+ + ADP + Pyridoxal phosphate  (cytosol)

3. pyridoxine 5'-phosphate oxidase (anaerboic, EC 1.4.3.5
   NAD + Pyridoxine phosphate <-> H+ + NADH + Pyridoxal phosphate  (cytosol)
   Genes: NC_011144_1_3140603_3139947

4. Pyridoxamine:oxygen oxidoreductase (deaminating), EC 1.4.3.5
   H2O + O2 + PM -> H2O2 + NH3 + Pyridoxal  (cytosol)
   Genes: NC_011144_1_3140603_3139947

5. Pyridoxine:oxygen oxidoreductase (deaminating), EC 1.4.3.5
   O2 + Pyridoxol -> H2O2 + Pyridoxal  (cytosol)
   Genes: NC_011144_1_1264871_1266499 or NC_011144_1_3140603_3139947

6. ATP:pyridoxine 5'-phosphotransferase, EC 2.7.1.35
   ATP + Pyridoxol -> H+ + ADP + Pyridoxine phosphate  (cytosol)

7. Pyridoxine 5-phosphate:oxygen oxidoreductase (deaminating), EC 1.4.3.5
   O2 + Pyridoxine phosphate -> H2O2 + Pyridoxal phosphate  (cytosol)
   Genes: NC_011144_1_3140603_3139947

8. ATP:pyridoxal 5'-phosphotransferase, EC 2.7.1.35
   ATP + PM -> H+ + ADP + Pyridoxamine phosphate  (cytosol)

9. Pyridoxamine-5'-phosphate:oxygen oxidoreductase (deaminating), EC 1.4.3.5
   H2O + O2 + Pyridoxamine phosphate -> H2O2 + NH3 + Pyridoxal phosphate  (cytosol)
   Genes: NC_011144_1_3140603_3139947

10. ATP:4-amino-2-methyl-5-phosphomethylpyrimidine phosphotransferase, EC 2.7.4.7
   H+ + ATP + 4-Amino-5-phosphomethyl-2-methylpyrimidine <-> ADP + 4-Amino-2-methyl-5-diphosphomethylpyrimidine  (cytosol)

Subsystem: 4-amino-2-methyl-5-diphosphomethylpyrimidine biosynthesis II